Metabolic pathways - Acidovorax ebreus (part 6 of 7)
KEGG pathway dia01100
Organism: Acidovorax ebreus (Prokaryotes > Bacteria > Betaproteobacteria > Diaphorobacter)
Genes are placed on KEGG's reference pathway by orthology. The organism may not use every step.

[Further reactions]
* 4-Hydroxybutanoic acid <=> Succinate semialdehyde. 4-Hydroxybutanoic acid + NAD+ <=> Succinate semialdehyde + NADH + H+ (R01644, EC 1.1.1.61). Catalysed by 4-hydroxybutyrate dehydrogenase: Dtpsy_1993.
* 2-Methylpropanoyl-CoA <=> 2-Methylprop-2-enoyl-CoA. 2-Methylpropanoyl-CoA + Acceptor <=> 2-Methylprop-2-enoyl-CoA + Reduced acceptor (R02661, EC 1.3.8.1, 1.3.8.7). Catalysed by butyryl-CoA dehydrogenase: Dtpsy_3052; acyl-CoA dehydrogenase: Dtpsy_0078, Dtpsy_0136, Dtpsy_0224, Dtpsy_1945.
* 2-Methylprop-2-enoyl-CoA <=> (S)-3-Hydroxyisobutyryl-CoA. 2-Methylprop-2-enoyl-CoA + H2O <=> (S)-3-Hydroxyisobutyryl-CoA (R04224, EC 4.2.1.17). Catalysed by enoyl-CoA hydratase: Dtpsy_2933.
* (S)-3-Hydroxyisobutyrate <=> (S)-Methylmalonate semialdehyde. (S)-3-Hydroxyisobutyrate + NAD+ <=> (S)-Methylmalonate semialdehyde + NADH + H+ (R05066, EC 1.1.1.31). Catalysed by 3-hydroxyisobutyrate dehydrogenase: Dtpsy_0409, Dtpsy_1809.
* (S)-Methylmalonate semialdehyde <=> Propanoyl-CoA. (S)-Methylmalonate semialdehyde + CoA + NAD+ <=> Propanoyl-CoA + CO2 + NADH + H+ (R00935, EC 1.2.1.27). Catalysed by malonate-semialdehyde dehydrogenase (acetylating) / methylmalonate-semialdehyde dehydrogenase: Dtpsy_1813, Dtpsy_3456.
* (S)-Methylmalonate semialdehyde <=> Methylmalonate. (S)-Methylmalonate semialdehyde + NAD+ + H2O <=> Methylmalonate + NADH + H+ (R03869, EC 1.2.1.3). Catalysed by aldehyde dehydrogenase (NAD+): Dtpsy_1966.
* (S)-Methylmalonate semialdehyde <=> L-3-Aminoisobutanoate. L-Alanine + (S)-Methylmalonate semialdehyde <=> Pyruvate + L-3-Aminoisobutanoate (R04187, EC 2.6.1.18). Catalysed by beta-alanine--pyruvate transaminase: Dtpsy_3455.
* (9Z,12Z,15Z)-Octadecatrienoic acid <=> Phosphatidylcholine. Phosphatidylcholine + H2O <=> 1-Acyl-sn-glycero-3-phosphocholine + (9Z,12Z,15Z)-Octadecatrienoic acid (R07859, EC 3.1.1.4). Catalysed by phospholipase A1/A2: Dtpsy_3140.
* (9Z,12Z,15Z)-Octadecatrienoic acid <=> Phosphatidylcholine. Phosphatidylcholine + H2O <=> 2-Acyl-sn-glycero-3-phosphocholine + (9Z,12Z,15Z)-Octadecatrienoic acid (R07860, EC 3.1.1.32). Catalysed by phospholipase A1/A2: Dtpsy_3140.
* D-Phenylalanine <=> Phenylpyruvate. D-Phenylalanine + H2O + Quinone <=> Phenylpyruvate + Ammonia + Hydroquinone (R01374, EC 1.4.5.1). Catalysed by D-amino-acid dehydrogenase: Dtpsy_0090, Dtpsy_1221, Dtpsy_3159.
* Phenylpyruvate <=> 2-Hydroxyphenylacetate. Phenylpyruvate + Oxygen <=> 2-Hydroxyphenylacetate + CO2 (R01372, EC 1.13.11.27). Catalysed by 4-hydroxyphenylpyruvate dioxygenase: Dtpsy_0536.
* 2-Phenylacetamide <=> Phenylacetic acid. 2-Phenylacetamide + H2O <=> Phenylacetic acid + Ammonia (R02540, EC 3.5.1.4). Catalysed by amidase: Dtpsy_1626.
* 3-Fumarylpyruvate <=> Fumarate + Pyruvate. 3-Fumarylpyruvate + H2O <=> Fumarate + Pyruvate (R01085, EC 3.7.1.20). Catalysed by fumarylpyruvate hydrolase: Dtpsy_1677.
* L-Phenylalanine <=> L-Tyrosine. Tetrahydrobiopterin + L-Phenylalanine + Oxygen <=> Dihydrobiopterin + L-Tyrosine + H2O (R01795, EC 1.14.16.1). Catalysed by phenylalanine-4-hydroxylase: Dtpsy_0534.
* (S)-4-Hydroxymandelate <=> 4-Hydroxyphenylglyoxylate. (S)-4-Hydroxymandelate + Oxygen <=> 4-Hydroxyphenylglyoxylate + Hydrogen peroxide (R06633, EC 1.1.3.46). Catalysed by 4-hydroxymandelate oxidase: Dtpsy_0529.
* Itaconate <=> Itaconyl-CoA. ATP + Itaconate + CoA <=> ADP + Orthophosphate + Itaconyl-CoA (R02404, EC 6.2.1.5). Catalysed by succinyl-CoA synthetase alpha subunit: Dtpsy_3391; succinyl-CoA synthetase beta subunit: Dtpsy_3392.
* Itaconate <=> Itaconyl-CoA. Succinyl-CoA + Itaconate <=> Succinate + Itaconyl-CoA (R02407, EC 2.8.3.-). Catalysed by itaconate CoA-transferase: Dtpsy_0135.
* D-Fructose 6-phosphate <=> D-Fructose 1,6-bisphosphate. Diphosphate + D-Fructose 6-phosphate <=> Orthophosphate + D-Fructose 1,6-bisphosphate (R00764, EC 2.7.1.90). Catalysed by ATP-dependent phosphofructokinase / diphosphate-dependent phosphofructokinase: Dtpsy_2613.
* GTP <=> Guanosine 3'-diphosphate 5'-triphosphate. ATP + GTP <=> AMP + Guanosine 3'-diphosphate 5'-triphosphate (R00429, EC 2.7.6.5). Catalysed by GTP pyrophosphokinase: Dtpsy_2496; GTP diphosphokinase / guanosine-3',5'-bis(diphosphate) 3'-diphosphatase: Dtpsy_0864; GTP pyrophosphokinase: Dtpsy_1885.
* Guanosine 3'-diphosphate 5'-triphosphate <=> Guanosine 3',5'-bis(diphosphate). Guanosine 3'-diphosphate 5'-triphosphate + H2O <=> Guanosine 3',5'-bis(diphosphate) + Orthophosphate (R03409, EC 3.6.1.11, 3.6.1.40). Catalysed by exopolyphosphatase / guanosine-5'-triphosphate,3'-diphosphate pyrophosphatase: Dtpsy_1483.
* Guanosine 3',5'-bis(diphosphate) <=> GDP. Guanosine 3',5'-bis(diphosphate) + H2O <=> GDP + Diphosphate (R00336, EC 3.1.7.2). Catalysed by GTP diphosphokinase / guanosine-3',5'-bis(diphosphate) 3'-diphosphatase: Dtpsy_0864.
* GDP <=> GTP. GTP + Pyruvate <=> GDP + Phosphoenolpyruvate (R00430, EC 2.7.1.40). Catalysed by pyruvate kinase: Dtpsy_3305.
* 3',5'-Cyclic GMP <=> GMP. 3',5'-Cyclic GMP + H2O <=> GMP (R01234, EC 3.1.4.17). Catalysed by 3',5'-cyclic-nucleotide phosphodiesterase: Dtpsy_1358.
* Xanthosine 5'-phosphate <=> Xanthosine. Xanthosine 5'-phosphate + H2O <=> Xanthosine + Orthophosphate (R02719, EC 3.1.3.5). Catalysed by 5'-nucleotidase: Dtpsy_0641; 5'/3'-nucleotidase: Dtpsy_1080; 5'-nucleotidase / UDP-sugar diphosphatase: Dtpsy_0670.
* Xanthosine <=> Xanthine. Xanthosine + Orthophosphate <=> Xanthine + alpha-D-Ribose 1-phosphate (R02297, EC 2.4.2.1). Catalysed by purine/pyrimidine-nucleoside phosphorylase: Dtpsy_2232.
* dGTP <=> dGMP. dGTP + H2O <=> dGMP + Diphosphate (R01855, EC 3.6.1.-). Catalysed by XTP/dITP diphosphohydrolase: Dtpsy_0857.
* dGTP <=> Deoxyguanosine. dGTP + H2O <=> Deoxyguanosine + Triphosphate (R01856, EC 3.1.5.1). Catalysed by dGTPase: Dtpsy_0705.
* Deoxyguanosine <=> dGMP. dGMP + H2O <=> Deoxyguanosine + Orthophosphate (R01968, EC 3.1.3.5). Catalysed by 5'-nucleotidase: Dtpsy_0641; 5'/3'-nucleotidase: Dtpsy_1080; 5'-nucleotidase / UDP-sugar diphosphatase: Dtpsy_0670.
* GTP <=> dGTP. GTP + Formate <=> dGTP + CO2 + H2O (R11633, EC 1.1.98.6). Catalysed by ribonucleoside-triphosphate reductase (formate): Dtpsy_0106.
* Dihydrofolate <=> Folate. Dihydrofolate + NAD+ <=> Folate + NADH + H+ (R02235, EC 1.5.1.3). Catalysed by dihydrofolate reductase: Dtpsy_1115.
* Folate <=> Tetrahydrofolate. Tetrahydrofolate + 2 NAD+ <=> Folate + 2 NADH + 2 H+ (R00937, EC 1.5.1.3). Catalysed by dihydrofolate reductase: Dtpsy_1115.
* Tetrahydrofolate <=> 10-Formyltetrahydrofolate. 10-Formyltetrahydrofolate + H2O <=> Formate + Tetrahydrofolate (R00944, EC 3.5.1.10). Catalysed by formyltetrahydrofolate deformylase: Dtpsy_0419.
* Folinic acid <=> 5,10-Methenyltetrahydrofolate. ATP + Folinic acid + H+ <=> ADP + Orthophosphate + 5,10-Methenyltetrahydrofolate (R02301, EC 6.3.3.2). Catalysed by 5-formyltetrahydrofolate cyclo-ligase: Dtpsy_0524.
* Tetrahydrofolate <=> 10-Formyltetrahydrofolate. L-Methionyl-tRNA + 10-Formyltetrahydrofolate <=> Tetrahydrofolate + N-Formylmethionyl-tRNA (R03940, EC 2.1.2.9). Catalysed by methionyl-tRNA formyltransferase: Dtpsy_3398.
* Tetrahydrofolate <=> 5,10-Methenyltetrahydrofolate. 5'-Phosphoribosylglycinamide + 5,10-Methenyltetrahydrofolate + H2O <=> 5'-Phosphoribosyl-N-formylglycinamide + Tetrahydrofolate (R04326, EC 2.1.2.2). Catalysed by phosphoribosylglycinamide formyltransferase 1: Dtpsy_2729.
* Folate <=> Tetrahydrofolate. Tetrahydrofolate + 2 NADP+ <=> Folate + 2 NADPH + 2 H+ (R00940, EC 1.5.1.3). Catalysed by dihydrofolate reductase: Dtpsy_1115.
* Dihydrofolate <=> Folate. Dihydrofolate + NADP+ <=> Folate + NADPH + H+ (R02236, EC 1.5.1.3). Catalysed by dihydrofolate reductase: Dtpsy_1115.
* L-Methionine <=> Methanethiol. O-Acetyl-L-homoserine + Methanethiol <=> L-Methionine + Acetate (R00651, EC 2.5.1.49). Catalysed by O-acetylhomoserine (thiol)-lyase: Dtpsy_1588, Dtpsy_2048, Dtpsy_3131.
* Thiosulfate <=> Sulfite. Thiosulfate + Cyanide ion <=> Sulfite + Thiocyanate (R01931, EC 2.8.1.1). Catalysed by thiosulfate/3-mercaptopyruvate sulfurtransferase: Dtpsy_0951, Dtpsy_2054.
* P1,P4-Bis(5'-adenosyl)tetraphosphate <=> ADP. P1,P4-Bis(5'-adenosyl)tetraphosphate + H2O <=> 2 ADP (R00125, EC 3.6.1.41). Catalysed by bis(5'-nucleosyl)-tetraphosphatase (symmetrical): Dtpsy_1064.
* AMP <=> Adenine. AMP + H2O <=> Adenine + D-Ribose 5-phosphate (R00182, EC 3.2.2.4). Catalysed by AMP nucleosidase: Dtpsy_0485.
* AMP <=> Adenosine. ATP + Adenosine <=> ADP + AMP (R00185, EC 2.7.1.20). Catalysed by adenosine kinase: Dtpsy_2945.
* Adenosine <=> Adenine. Adenosine + Orthophosphate <=> Adenine + alpha-D-Ribose 1-phosphate (R01561, EC 2.4.2.1). Catalysed by purine-nucleoside/S-methyl-5'-thioadenosine phosphorylase / adenosine deaminase: Dtpsy_1679; purine/pyrimidine-nucleoside phosphorylase: Dtpsy_2232.
* AMP <=> Adenine. AMP + Diphosphate <=> Adenine + 5-Phospho-alpha-D-ribose 1-diphosphate (R00190, EC 2.4.2.7). Catalysed by adenine phosphoribosyltransferase: Dtpsy_3492.
* 3',5'-Cyclic AMP <=> AMP. 3',5'-Cyclic AMP + H2O <=> AMP (R00191, EC 3.1.4.17). Catalysed by 3',5'-cyclic-nucleotide phosphodiesterase: Dtpsy_1358.
* dATP <=> dADP. dATP + Pyruvate <=> dADP + Phosphoenolpyruvate (R01138, EC 2.7.1.40). Catalysed by pyruvate kinase: Dtpsy_3305.
* dADP <=> dAMP. ATP + dAMP <=> ADP + dADP (R01547, EC 2.7.4.3). Catalysed by adenylate kinase: Dtpsy_1551.
* dAMP <=> Deoxyadenosine. dAMP + H2O <=> Deoxyadenosine + Orthophosphate (R02088, EC 3.1.3.5). Catalysed by 5'-nucleotidase: Dtpsy_0641; 5'/3'-nucleotidase: Dtpsy_1080; 5'-nucleotidase / UDP-sugar diphosphatase: Dtpsy_0670.
* ATP <=> dATP. ATP + Formate <=> dATP + CO2 + H2O (R11634, EC 1.1.98.6). Catalysed by ribonucleoside-triphosphate reductase (formate): Dtpsy_0106.
* Cob(I)yrinate a,c diamide <=> Adenosyl cobyrinate a,c diamide. Cob(I)yrinate a,c diamide + ATP <=> Adenosyl cobyrinate a,c diamide + Triphosphate (R05220, EC 2.5.1.17). Catalysed by cob(I)alamin adenosyltransferase: Dtpsy_0063; cob(I)alamin adenosyltransferase: Dtpsy_1018.
* 1-(5'-Phosphoribosyl)-5-amino-4-imidazolecarboxamide <=> 5-Amino-4-imidazolecarboxyamide. 1-(5'-Phosphoribosyl)-5-amino-4-imidazolecarboxamide + Diphosphate <=> 5-Amino-4-imidazolecarboxyamide + 5-Phospho-alpha-D-ribose 1-diphosphate (R04378, EC 2.4.2.7). Catalysed by adenine phosphoribosyltransferase: Dtpsy_3492.
* Hypoxanthine <=> Adenine. Adenine + H2O <=> Hypoxanthine + Ammonia (R01244, EC 3.5.4.2). Catalysed by adenine deaminase: Dtpsy_2442.
* IMP <=> GMP. IMP + Ammonia + NADP+ <=> GMP + NADPH + H+ (R01134, EC 1.7.1.7). Catalysed by GMP reductase: Dtpsy_2679.
* Dimethylallyl diphosphate <=> tRNA containing 6-isopentenyladenosine. Dimethylallyl diphosphate + tRNA adenine <=> Diphosphate + tRNA containing 6-isopentenyladenosine (R01122, EC 2.5.1.75). Catalysed by tRNA dimethylallyltransferase: Dtpsy_2457.
* 3-Methyl-2-oxobutanoic acid <=> L-Valine. L-Valine + Pyruvate <=> 3-Methyl-2-oxobutanoic acid + L-Alanine (R01215, EC 2.6.1.66). Catalysed by alanine-synthesizing transaminase: Dtpsy_2560.
* D-Fructose 1-phosphate <=> Glycerone phosphate. D-Fructose 1-phosphate <=> Glycerone phosphate + D-Glyceraldehyde (R02568, EC 4.1.2.13). Catalysed by fructose-bisphosphate aldolase, class II: Dtpsy_3304.
* D-Mannose <=> D-Mannose 6-phosphate. Protein N(pi)-phospho-L-histidine + D-Mannose <=> Protein histidine + D-Mannose 6-phosphate (R02630, EC 2.7.1.191). Catalysed by mannose PTS system EIIA component: Dtpsy_0290.
* beta-D-Glucose <=> beta-D-Glucose 6-phosphate. ATP + beta-D-Glucose <=> ADP + beta-D-Glucose 6-phosphate (R01600, EC 2.7.1.2). Catalysed by glucokinase: Dtpsy_0516.
* CTP <=> CMP. CTP + H2O <=> CMP + Diphosphate (R00515, EC 3.6.1.-). Catalysed by nucleoside triphosphate pyrophosphatase: Dtpsy_1708.
* CMP <=> Cytidine. CMP + H2O <=> Cytidine + Orthophosphate (R00511, EC 3.1.3.5). Catalysed by 5'-nucleotidase: Dtpsy_0641; 5'/3'-nucleotidase: Dtpsy_1080; 5'-nucleotidase / UDP-sugar diphosphatase: Dtpsy_0670.
* Cytidine <=> Cytosine. Cytidine + Orthophosphate <=> Cytosine + alpha-D-Ribose 1-phosphate (R02296, EC 2.4.2.2). Catalysed by purine/pyrimidine-nucleoside phosphorylase: Dtpsy_2232.
* dCTP <=> dUTP. dCTP + H2O <=> dUTP + Ammonia (R02325, EC 3.5.4.13). Catalysed by dCTP deaminase: Dtpsy_1050.
* dUDP <=> dUMP. ATP + dUMP <=> ADP + dUDP (R02098, EC 2.7.4.9). Catalysed by dTMP kinase: Dtpsy_1987.
* dUTP <=> UTP. UTP + Formate <=> dUTP + CO2 + H2O (R11635, EC 1.1.98.6). Catalysed by ribonucleoside-triphosphate reductase (formate): Dtpsy_0106.
* CTP <=> dCTP. CTP + Formate <=> dCTP + CO2 + H2O (R11636, EC 1.1.98.6). Catalysed by ribonucleoside-triphosphate reductase (formate): Dtpsy_0106.
* D-Serine <=> Pyruvate. D-Serine <=> Pyruvate + Ammonia (R00221, EC 4.3.1.18). Catalysed by D-serine dehydratase: Dtpsy_1624.
* L-Serine <=> Dehydroalanine. L-Serine <=> Dehydroalanine + H2O (R00590, EC 4.3.1.17). Catalysed by L-serine dehydratase: Dtpsy_0112.
* L-Serine <=> 5,10-Methylenetetrahydromethanopterin. L-Serine + 5,6,7,8-Tetrahydromethanopterin <=> 5,10-Methylenetetrahydromethanopterin + Glycine + H2O (R09099, EC 2.1.2.1). Catalysed by glycine hydroxymethyltransferase: Dtpsy_2044.
* N-Acetyl-D-glucosamine <=> N-Acetyl-alpha-D-glucosamine 1-phosphate. N-Acetyl-D-glucosamine + ATP <=> N-Acetyl-alpha-D-glucosamine 1-phosphate + ADP (R08968, EC 2.7.1.162, 2.7.1.-). Catalysed by N-acetylmuramate 1-kinase: Dtpsy_3471.
* Chitobiose <=> N-Acetyl-D-glucosamine. Chitobiose + H2O <=> 2 N-Acetyl-D-glucosamine (R00022, EC 3.2.1.52). Catalysed by beta-N-acetylhexosaminidase: Dtpsy_2614.
* Uroporphyrinogen I <=> Coproporphyrinogen I. Uroporphyrinogen I <=> Coproporphyrinogen I + 4 CO2 (R04972, EC 4.1.1.37). Catalysed by uroporphyrinogen decarboxylase: Dtpsy_3134.
* Heme <=> Heme O. Heme + H2O + trans,trans-Farnesyl diphosphate <=> Heme O + Diphosphate (R07411, EC 2.5.1.141). Catalysed by heme o synthase: Dtpsy_2850.
* Heme O <=> Heme A. Heme O + H2O + 2 Acceptor <=> Heme A + 2 Reduced acceptor (R07412, EC 1.17.99.9). Catalysed by heme a synthase: Dtpsy_2851.
* L-Proline <=> Hydroxyproline. L-Proline + 2-Oxoglutarate + Oxygen <=> Hydroxyproline + Succinate + CO2 (R01252, EC 1.14.11.2). Catalysed by prolyl 4-hydroxylase: Dtpsy_2646.
* Hydroxyproline <=> L-1-Pyrroline-3-hydroxy-5-carboxylate. Hydroxyproline + NAD+ <=> L-1-Pyrroline-3-hydroxy-5-carboxylate + NADH + H+ (R03291, EC 1.5.1.2). Catalysed by pyrroline-5-carboxylate reductase: Dtpsy_0372.
* Hydroxyproline <=> L-1-Pyrroline-3-hydroxy-5-carboxylate. Hydroxyproline + NADP+ <=> L-1-Pyrroline-3-hydroxy-5-carboxylate + NADPH + H+ (R03293, EC 1.5.1.2). Catalysed by pyrroline-5-carboxylate reductase: Dtpsy_0372.
* UMP <=> UTP. UTP + H2O <=> UMP + Diphosphate (R00662, EC 3.6.1.-). Catalysed by nucleoside triphosphate pyrophosphatase: Dtpsy_1708; UTP pyrophosphatase: Dtpsy_2355.
* UMP <=> Uridine. UMP + H2O <=> Uridine + Orthophosphate (R00963, EC 3.1.3.5). Catalysed by 5'-nucleotidase: Dtpsy_0641; 5'/3'-nucleotidase: Dtpsy_1080; 5'-nucleotidase / UDP-sugar diphosphatase: Dtpsy_0670.
* UMP <=> Uracil. UMP + Diphosphate <=> Uracil + 5-Phospho-alpha-D-ribose 1-diphosphate (R00966, EC 2.4.2.9). Catalysed by uracil phosphoribosyltransferase: Dtpsy_1697; pyrimidine operon attenuation protein / uracil phosphoribosyltransferase: Dtpsy_2894.
* Riboflavin <=> FMN. FMN + H2O <=> Riboflavin + Orthophosphate (R00548, EC 3.1.3.102). Catalysed by FMN hydrolase / 5-amino-6-(5-phospho-D-ribitylamino)uracil phosphatase: Dtpsy_2051.
* Thiamin diphosphate <=> Thiamin monophosphate. Thiamin diphosphate + H2O <=> Thiamin monophosphate + Orthophosphate (R00615, EC 3.6.1.-). Catalysed by ribosome biogenesis GTPase / thiamine phosphate phosphatase: Dtpsy_2697.
* Thiamin diphosphate <=> Thiamin triphosphate. Thiamin diphosphate + ADP <=> Thiamin triphosphate + AMP (R11319, EC 2.7.4.3). Catalysed by adenylate kinase: Dtpsy_1551.
* Inositol 1-phosphate <=> myo-Inositol. Inositol 1-phosphate + H2O <=> myo-Inositol + Orthophosphate (R01185, EC 3.1.3.25). Catalysed by myo-inositol-1(or 4)-monophosphatase: Dtpsy_0963.
* Menaquinone <=> Menaquinol. Menaquinone + H+ + NADH <=> Menaquinol + NAD+ (R02964, EC 1.6.5.2). Catalysed by NAD(P)H dehydrogenase (quinone): Dtpsy_0057.
* 2-Polyprenyl-6-methoxy-1,4-benzoquinone <=> 2-Polyprenyl-3-methyl-6-methoxy-1,4-benzoquinone. 2-Polyprenyl-6-methoxy-1,4-benzoquinone + S-Adenosyl-L-methionine <=> 2-Polyprenyl-3-methyl-6-methoxy-1,4-benzoquinone + S-Adenosyl-L-homocysteine (R08774). Catalysed by demethylmenaquinone methyltransferase / 2-methoxy-6-polyprenyl-1,4-benzoquinol methylase: Dtpsy_0796.
* 2-Polyprenyl-3-methyl-6-methoxy-1,4-benzoquinone <=> 2-Polyprenyl-3-methyl-5-hydroxy-6-methoxy-1,4-benzoquinone. 2-Polyprenyl-3-methyl-6-methoxy-1,4-benzoquinone + Reduced acceptor + Oxygen <=> 2-Polyprenyl-3-methyl-5-hydroxy-6-methoxy-1,4-benzoquinone + Acceptor + H2O (R08775, EC 1.14.13.-). Catalysed by 3-demethoxyubiquinol 3-hydroxylase: Dtpsy_0660.
* Links Ubiquinol and Ubiquinone. 2 Ubiquinol + Oxygen + 8 H+ <=> 2 Ubiquinone + 2 H2O + 8 H+ (R11335, EC 7.1.1.3). Catalysed by cytochrome o ubiquinol oxidase subunit II: Dtpsy_2265; cytochrome o ubiquinol oxidase subunit I: Dtpsy_2266.
* meso-2,6-Diaminoheptanedioate <=> UDP-N-acetylmuramoyl-L-alanyl-gamma-D-glutamyl-meso-2,6-diaminopimelate. ATP + UDP-N-acetylmuramoyl-L-alanyl-D-glutamate + meso-2,6-Diaminoheptanedioate <=> ADP + Orthophosphate + UDP-N-acetylmuramoyl-L-alanyl-gamma-D-glutamyl-meso-2,6-diaminopimelate (R02788, EC 6.3.2.13). Catalysed by MurE/MurF fusion protein: Dtpsy_2985.
* UDP-N-acetylmuramoyl-L-alanyl-gamma-D-glutamyl-meso-2,6-diaminopimelate <=> UDP-N-acetylmuramoyl-L-alanyl-D-glutamyl-6-carboxy-L-lysyl-D-alanyl-D-alanine. ATP + UDP-N-acetylmuramoyl-L-alanyl-gamma-D-glutamyl-meso-2,6-diaminopimelate + D-Alanyl-D-alanine <=> ADP + Orthophosphate + UDP-N-acetylmuramoyl-L-alanyl-D-glutamyl-6-carboxy-L-lysyl-D-alanyl-D-alanine (R04617, EC 6.3.2.10). Catalysed by UDP-N-acetylmuramoyl-tripeptide--D-alanyl-D-alanine ligase: Dtpsy_2984; MurE/MurF fusion protein: Dtpsy_2985.
* UDP-N-acetylmuramoyl-L-alanyl-D-glutamyl-6-carboxy-L-lysyl-D-alanyl-D-alanine <=> Undecaprenyl-diphospho-N-acetylmuramoyl-L-alanyl-D-glutamyl-meso-2,6-diaminopimeloyl-D-alanyl-D-alanine. UDP-N-acetylmuramoyl-L-alanyl-D-glutamyl-6-carboxy-L-lysyl-D-alanyl-D-alanine + di-trans,poly-cis-Undecaprenyl phosphate <=> UMP + Undecaprenyl-diphospho-N-acetylmuramoyl-L-alanyl-D-glutamyl-meso-2,6-diaminopimeloyl-D-alanyl-D-alanine (R05630, EC 2.7.8.13). Catalysed by phospho-N-acetylmuramoyl-pentapeptide-transferase: Dtpsy_2983.
* Undecaprenyl-diphospho-N-acetylmuramoyl-L-alanyl-D-glutamyl-meso-2,6-diaminopimeloyl-D-alanyl-D-alanine <=> Undecaprenyl-diphospho-N-acetylmuramoyl-(N-acetylglucosamine)-L-alanyl-D-glutamyl-meso-2,6-diaminopimeloyl-D-alanyl-D-alanine. Undecaprenyl-diphospho-N-acetylmuramoyl-L-alanyl-D-glutamyl-meso-2,6-diaminopimeloyl-D-alanyl-D-alanine + UDP-N-acetyl-alpha-D-glucosamine <=> Undecaprenyl-diphospho-N-acetylmuramoyl-(N-acetylglucosamine)-L-alanyl-D-glutamyl-meso-2,6-diaminopimeloyl-D-alanyl-D-alanine + UDP (R05032, EC 2.4.1.227). Catalysed by UDP-N-acetylglucosamine--N-acetylmuramyl-(pentapeptide) pyrophosphoryl-undecaprenol N-acetylglucosamine transferase: Dtpsy_2980.
* UDP-glucose <=> alpha,alpha'-Trehalose 6-phosphate. UDP-glucose + alpha-D-Glucose 6-phosphate <=> UDP + alpha,alpha'-Trehalose 6-phosphate (R02737, EC 2.4.1.15). Catalysed by trehalose 6-phosphate synthase: Dtpsy_0517.
* alpha,alpha'-Trehalose 6-phosphate <=> alpha,alpha-Trehalose. alpha,alpha'-Trehalose 6-phosphate + H2O <=> alpha,alpha-Trehalose + Orthophosphate (R02778, EC 3.1.3.12). Catalysed by trehalose 6-phosphate phosphatase: Dtpsy_0519.
* D-Glucuronolactone <=> D-Glucarate. D-Glucuronolactone + NAD+ + 2 H2O <=> D-Glucarate + NADH + H+ (R02957, EC 1.2.1.3). Catalysed by aldehyde dehydrogenase (NAD+): Dtpsy_1966.
* D-Glucarate <=> 5-Dehydro-4-deoxy-D-glucarate. D-Glucarate <=> 5-Dehydro-4-deoxy-D-glucarate + H2O (R02752, EC 4.2.1.40). Catalysed by glucarate dehydratase: Dtpsy_1790, Dtpsy_1796.
* 5-Dehydro-4-deoxy-D-glucarate <=> 2,5-Dioxopentanoate. 5-Dehydro-4-deoxy-D-glucarate <=> 2,5-Dioxopentanoate + H2O + CO2 (R02279, EC 4.2.1.41). Catalysed by 5-dehydro-4-deoxyglucarate dehydratase: Dtpsy_1793.
* 2,5-Dioxopentanoate <=> 2-Oxoglutarate. 2,5-Dioxopentanoate + NAD+ + H2O <=> 2-Oxoglutarate + NADH + H+ (R11768, EC 1.2.1.-). Catalysed by alpha-ketoglutaric semialdehyde dehydrogenase: Dtpsy_1046.
* D-Glucarate <=> 2-Dehydro-3-deoxy-D-glucarate. D-Glucarate <=> 2-Dehydro-3-deoxy-D-glucarate + H2O (R08056, EC 4.2.1.40). Catalysed by glucarate dehydratase: Dtpsy_1790, Dtpsy_1796.
* O-Succinyl-L-homoserine <=> L-Homocysteine. O-Succinyl-L-homoserine + Hydrogen sulfide <=> L-Homocysteine + Succinate (R01288, EC 2.5.1.-). Catalysed by O-succinylhomoserine sulfhydrylase: Dtpsy_2225.
* Indole-3-acetaldehyde <=> Indole-3-acetate. Indole-3-acetaldehyde + NAD+ + H2O <=> Indole-3-acetate + NADH + H+ (R02678, EC 1.2.1.3). Catalysed by aldehyde dehydrogenase (NAD+): Dtpsy_1966.
* (Indol-3-yl)acetamide <=> Indole-3-acetate. (Indol-3-yl)acetamide + H2O <=> Indole-3-acetate + Ammonia (R03096, EC 3.5.1.4). Catalysed by amidase: Dtpsy_1626.
* 3-Oxoadipyl-CoA <=> 3-Oxoadipate. Succinyl-CoA + 3-Oxoadipate <=> Succinate + 3-Oxoadipyl-CoA (R02990, EC 2.8.3.6). Catalysed by 3-oxoadipate CoA-transferase, alpha subunit: Dtpsy_2873; 3-oxoadipate CoA-transferase, beta subunit: Dtpsy_2872.
* L-Formylkynurenine <=> Formylanthranilate. L-Formylkynurenine + H2O <=> Formylanthranilate + L-Alanine (R03936, EC 3.7.1.3). Catalysed by kynureninase: Dtpsy_2439.
* Formylanthranilate <=> Anthranilate. Formylanthranilate + H2O <=> Formate + Anthranilate (R00988, EC 3.5.1.9). Catalysed by arylformamidase: Dtpsy_2438.
* Anthranilate <=> L-Kynurenine. L-Kynurenine + H2O <=> Anthranilate + L-Alanine (R00987, EC 3.7.1.3). Catalysed by kynureninase: Dtpsy_2439.
* 3-Hydroxyanthranilate <=> Cinnavalininate. 2 3-Hydroxyanthranilate + 4 Oxygen <=> Cinnavalininate + 2 Superoxide + 2 Hydrogen peroxide + 2 H+ (R02670, EC 1.11.1.6). Catalysed by catalase: Dtpsy_1759, Dtpsy_2662.
* Nicotinate D-ribonucleotide <=> Nicotinate. Nicotinate D-ribonucleotide + Diphosphate + ADP + Orthophosphate <=> Nicotinate + 5-Phospho-alpha-D-ribose 1-diphosphate + ATP + H2O + H+ (R01724, EC 6.3.4.21). Catalysed by nicotinate phosphoribosyltransferase: Dtpsy_1368.
* Nicotinate D-ribonucleotide <=> Nicotinate D-ribonucleoside. Nicotinate D-ribonucleotide + H2O <=> Nicotinate D-ribonucleoside + Orthophosphate (R03346, EC 3.1.3.5). Catalysed by 5'-nucleotidase: Dtpsy_0641; 5'/3'-nucleotidase: Dtpsy_1080; 5'-nucleotidase / UDP-sugar diphosphatase: Dtpsy_0670.
* NAD+ <=> NADP+. ATP + NAD+ <=> ADP + NADP+ (R00104, EC 2.7.1.23). Catalysed by NAD+ kinase: Dtpsy_0833.
* NAD+ <=> Nicotinamide. NAD+ + Histone N6-acetyl-L-lysine + H2O <=> Nicotinamide + Histone-L-lysine + O-Acetyl-ADP-ribose + H+ (R10633, EC 2.3.1.286). Catalysed by NAD-dependent protein deacetylase/lipoamidase: Dtpsy_1612.
* NAD+ <=> Nicotinamide. NAD+ + Protein N6-acetyl-L-lysine + H2O <=> Nicotinamide + Protein lysine + O-Acetyl-ADP-ribose + H+ (R10634, EC 2.3.1.286). Catalysed by NAD-dependent protein deacetylase/lipoamidase: Dtpsy_1612.
* NAD+ <=> NADP+. NADPH + NAD+ + H+ <=> NADP+ + NADH + H+ (R13176, EC 7.1.1.1). Catalysed by proton-translocating NAD(P)+ transhydrogenase subunit alpha: Dtpsy_3301, Dtpsy_3303; proton-translocating NAD(P)+ transhydrogenase subunit beta: Dtpsy_3300.
* dGDP <=> dGTP. dGTP + Pyruvate <=> dGDP + Phosphoenolpyruvate (R01858, EC 2.7.1.40). Catalysed by pyruvate kinase: Dtpsy_3305.
* dGDP <=> dGMP. ATP + dGMP <=> ADP + dGDP (R02090, EC 2.7.4.8). Catalysed by guanylate kinase: Dtpsy_0862.
* L-Alanine <=> D-Alanine (R00401, EC 5.1.1.1). Catalysed by alanine racemase: Dtpsy_0194.
* Formate <=> CO2. Formate + NAD+ <=> H+ + CO2 + NADH (R00519, EC 1.17.1.9). Catalysed by formate dehydrogenase major subunit: Dtpsy_2791, Dtpsy_2797; formate dehydrogenase iron-sulfur subunit: Dtpsy_2790; formate dehydrogenase subunit gamma: Dtpsy_2788; formate dehydrogenase beta subunit: Dtpsy_2798.
* 4-Guanidinobutanamide <=> 4-Guanidinobutanoate. 4-Guanidinobutanamide + H2O <=> 4-Guanidinobutanoate + Ammonia (R03180, EC 3.5.1.4). Catalysed by amidase: Dtpsy_1626.
* Indole <=> L-Tryptophan. L-Serine + Indole <=> L-Tryptophan + H2O (R00674, EC 4.2.1.20). Catalysed by tryptophan synthase alpha chain: Dtpsy_2593; tryptophan synthase beta chain: Dtpsy_1800, Dtpsy_2592.
* Pyridoxal phosphate <=> Pyridoxamine phosphate. Pyridoxamine phosphate + H2O + Oxygen <=> Pyridoxal phosphate + Ammonia + Hydrogen peroxide (R00277, EC 1.4.3.5). Catalysed by pyridoxamine 5'-phosphate oxidase: Dtpsy_1881.
* D-Gluconic acid <=> D-Glucono-1,5-lactone. D-Glucono-1,5-lactone + H2O <=> D-Gluconic acid (R01519, EC 3.1.1.17). Catalysed by gluconolactonase: Dtpsy_1798.
* D-Gluconic acid <=> 6-Phospho-D-gluconate. ATP + D-Gluconic acid <=> ADP + 6-Phospho-D-gluconate (R01737, EC 2.7.1.12). Catalysed by gluconokinase: Dtpsy_1876.
* O-Phospho-L-serine <=> L-Cysteine. O-Phospho-L-serine + Hydrogen sulfide <=> L-Cysteine + Orthophosphate (R07274, EC 2.5.1.47). Catalysed by cysteine synthase: Dtpsy_2461, Dtpsy_3006.
* Thymine <=> Thymidine. Thymidine + Orthophosphate <=> Thymine + 2-Deoxy-D-ribose 1-phosphate (R01570, EC 2.4.2.2). Catalysed by purine/pyrimidine-nucleoside phosphorylase: Dtpsy_2232.
* dTTP <=> dTMP. dTTP + H2O <=> dTMP + Diphosphate (R11323, EC 3.6.1.-). Catalysed by nucleoside triphosphate pyrophosphatase: Dtpsy_1708.
* Thymidine <=> dTMP. dTMP + H2O <=> Thymidine + Orthophosphate (R01569, EC 3.1.3.5). Catalysed by 5'-nucleotidase: Dtpsy_0641; 5'/3'-nucleotidase: Dtpsy_1080; 5'-nucleotidase / UDP-sugar diphosphatase: Dtpsy_0670.
* 3-Hydroxypimeloyl-CoA <=> 3-Oxopimeloyl-CoA. 3-Hydroxypimeloyl-CoA + NAD+ <=> 3-Oxopimeloyl-CoA + NADH + H+ (R05305, EC 1.1.1.35). Catalysed by 3-hydroxyacyl-CoA dehydrogenase: Dtpsy_0573, Dtpsy_2020, Dtpsy_3020.
* 3-Oxopimeloyl-CoA <=> Glutaryl-CoA. 3-Oxopimeloyl-CoA + CoA <=> Glutaryl-CoA + Acetyl-CoA (R05586, EC 2.3.1.16). Catalysed by acetyl-CoA acyltransferase: Dtpsy_0122, Dtpsy_0574.
* Biotin <=> Biotinyl-5'-AMP. ATP + Biotin <=> Diphosphate + Biotinyl-5'-AMP (R01074, EC 6.3.4.15). Catalysed by BirA family transcriptional regulator, biotin operon repressor / biotin---[acetyl-CoA-carboxylase] ligase: Dtpsy_3341.
* Biotinyl-5'-AMP <=> Holo-[carboxylase]. Biotinyl-5'-AMP + Apo-[carboxylase] <=> AMP + Holo-[carboxylase] (R05145, EC 6.3.4.15). Catalysed by BirA family transcriptional regulator, biotin operon repressor / biotin---[acetyl-CoA-carboxylase] ligase: Dtpsy_3341.
* HCO3- <=> CO2. HCO3- + H+ <=> CO2 + H2O (R10092, EC 4.2.1.1). Catalysed by carbonic anhydrase: Dtpsy_0432, Dtpsy_3056.
* Tetrahydrobiopterin <=> 4a-Hydroxytetrahydrobiopterin. L-Phenylalanine + Tetrahydrobiopterin + Oxygen <=> L-Tyrosine + 4a-Hydroxytetrahydrobiopterin (R07211, EC 1.14.16.1). Catalysed by phenylalanine-4-hydroxylase: Dtpsy_0534.
* 4a-Hydroxytetrahydrobiopterin <=> Dihydrobiopterin. 4a-Hydroxytetrahydrobiopterin <=> Dihydrobiopterin + H2O (R04734, EC 4.2.1.96). Catalysed by 4a-hydroxytetrahydrobiopterin dehydratase: Dtpsy_2696.
* Tetrahydrobiopterin <=> 7,8-Dihydrobiopterin. Tetrahydrobiopterin + NADP+ <=> 7,8-Dihydrobiopterin + NADPH + H+ (R11765, EC 1.5.1.3). Catalysed by dihydrofolate reductase: Dtpsy_1115.
* L-Ornithine <=> L-Proline. L-Ornithine <=> L-Proline + Ammonia (R00671, EC 4.3.1.12). Catalysed by ornithine cyclodeaminase: Dtpsy_0592.
* O-Acetyl-L-serine <=> S-Sulfo-L-cysteine. O-Acetyl-L-serine + Thiosulfate <=> S-Sulfo-L-cysteine + Acetate (R03132, EC 2.5.1.144). Catalysed by S-sulfo-L-cysteine synthase (O-acetyl-L-serine-dependent): Dtpsy_2386.
* Reduced FMN <=> Dimethylbenzimidazole. Reduced FMN + Oxygen <=> Dimethylbenzimidazole + D-Erythrose 4-phosphate + H2O (R09083, EC 1.13.11.79). Catalysed by 5,6-dimethylbenzimidazole synthase: Dtpsy_2528.
* Reduced FMN <=> Prenylated FMNH2. Dimethylallyl phosphate + Reduced FMN <=> Prenylated FMNH2 + Orthophosphate (R11225, EC 2.5.1.129). Catalysed by flavin prenyltransferase: Dtpsy_2577.
* S-(Hydroxymethyl)glutathione <=> S-Formylglutathione. S-(Hydroxymethyl)glutathione + NAD+ <=> S-Formylglutathione + NADH + H+ (R06983, EC 1.1.1.284). Catalysed by S-(hydroxymethyl)glutathione dehydrogenase / alcohol dehydrogenase: Dtpsy_2290.
* S-Formylglutathione <=> Formate. S-Formylglutathione + H2O <=> Formate + Glutathione (R00527, EC 3.1.2.12). Catalysed by S-formylglutathione hydrolase: Dtpsy_2291.
* Molybdoenzyme molybdenum cofactor <=> Guanylyl molybdenum cofactor. Molybdoenzyme molybdenum cofactor + GTP <=> Guanylyl molybdenum cofactor + Diphosphate (R11581, EC 2.7.7.77). Catalysed by molybdenum cofactor guanylyltransferase: Dtpsy_1970.
* 5-Oxoproline <=> L-Glutamate. ATP + 5-Oxoproline + 2 H2O <=> ADP + Orthophosphate + L-Glutamate (R00251, EC 3.5.2.9). Catalysed by 5-oxoprolinase (ATP-hydrolysing): Dtpsy_1380.
* Propanoate <=> Propanoyl-CoA. ATP + Propanoate + CoA <=> ADP + Orthophosphate + Propanoyl-CoA (R00920, EC 6.2.1.13). Catalysed by acetate---CoA ligase (ADP-forming): Dtpsy_3325, Dtpsy_3421.
* Propanoate <=> Propanoyl-CoA. ATP + Propanoate + CoA <=> AMP + Diphosphate + Propanoyl-CoA (R00925, EC 6.2.1.1, 6.2.1.17). Catalysed by acetyl-CoA synthetase: Dtpsy_0983; propionyl-CoA synthetase: Dtpsy_1825.
* Propanoate <=> Propanoyl phosphate. ATP + Propanoate <=> ADP + Propanoyl phosphate (R01353, EC 2.7.2.1). Catalysed by acetate kinase: Dtpsy_1295.
* D-Tagatose 6-phosphate <=> D-Tagatose 1,6-bisphosphate. D-Tagatose 6-phosphate + ATP <=> D-Tagatose 1,6-bisphosphate + ADP (R03236, EC 2.7.1.11). Catalysed by ATP-dependent phosphofructokinase / diphosphate-dependent phosphofructokinase: Dtpsy_2613.
* myo-Inositol 4-phosphate <=> myo-Inositol. myo-Inositol 4-phosphate + H2O <=> myo-Inositol + Orthophosphate (R01186, EC 3.1.3.25). Catalysed by myo-inositol-1(or 4)-monophosphatase: Dtpsy_0963.
* 4-Aminobutyraldehyde <=> 4-Aminobutanoate. 4-Aminobutyraldehyde + NADP+ + H2O <=> 4-Aminobutanoate + NADPH + H+ (R01986, EC 1.2.1.3). Catalysed by aldehyde dehydrogenase (NAD+): Dtpsy_1966.
* 4-Aminobutyraldehyde <=> 4-Aminobutanoate. 4-Aminobutyraldehyde + NAD+ + H2O <=> 4-Aminobutanoate + NADH + H+ (R02549, EC 1.2.1.3). Catalysed by aldehyde dehydrogenase (NAD+): Dtpsy_1966.
* 5-Hydroxy-N-formylkynurenine <=> 5-Hydroxykynurenine. 5-Hydroxy-N-formylkynurenine + H2O <=> 5-Hydroxykynurenine + Formate (R04911, EC 3.5.1.9). Catalysed by arylformamidase: Dtpsy_2438.
* 3,4-Dihydroxymandelaldehyde <=> 3,4-Dihydroxyphenylethyleneglycol. 3,4-Dihydroxyphenylethyleneglycol + NAD+ <=> 3,4-Dihydroxymandelaldehyde + NADH + H+ (R04880, EC 1.1.1.1). Catalysed by S-(hydroxymethyl)glutathione dehydrogenase / alcohol dehydrogenase: Dtpsy_2290; alcohol dehydrogenase, propanol-preferring: Dtpsy_1693.
* Creatinine <=> Creatine. Creatinine + H2O <=> Creatine (R01884, EC 3.5.2.10). Catalysed by creatinine amidohydrolase: Dtpsy_3125.
